Galactose metabolism in Streptococcus agalactiae BSU248
Subsystem of AGORA2 Streptococcus agalactiae BSU248, a genome-scale metabolic model of Streptococcus agalactiae BSU248, version 2.01. It holds 8 reactions and 12 genes.

1. 2-dehydro-3-deoxy-6-phosphogalactonate aldolase, EC 4.1.2.21
   2-Dehydro-3-deoxy-D-galactonate 6-phosphate <-> Glyceraldehyde 3-phosphate + Pyruvate  (cytosol)
   Genes: folB [WP_000358071.1] or SAG0095_RS111680
   MetaNetX MNXR55208

2. Tagatose-bisphosphate aldolase, EC 4.1.2.40
   D-Tagatose 1,6-biphosphate <-> Dihydroxyacetone phosphate + Glyceraldehyde 3-phosphate  (cytosol)
   Genes: SAG0095_RS112700
   MetaNetX MNXR51075

3. galactose-6-phosphate isomerase, EC 5.3.1.26
   6-Phospho-D-galactose <-> D-Tagatose 6-phosphate  (cytosol)
   Genes: SAG0095_RS112715 or SAG0095_RS112710
   MetaNetX MNXR55526

4. Galactokinase, EC 2.7.1.6
   ATP + D-Galactose -> ADP + D-galactopyranose 1-phosphate + proton  (cytosol)
   MetaNetX MNXR32659

5. Galactose-1-Phosphate Uridylyltransferase, EC 2.7.7.10, 2.7.7.64
   D-galactopyranose 1-phosphate + proton + UTP <-> Diphosphate + UDP-D-galactose(2-)  (cytosol)
   Genes: WP_000978442.1 or SAG0095_RS118625 or SAG0095_RS112150
   Rhea 14212; KEGG R00502; MetaNetX MNXR100014

6. UDPglucose 4-Epimerase, EC 5.1.3.2
   UDPglucose <-> UDP-D-galactose(2-)  (cytosol)
   Genes: SAG0095_RS118620 or SAG0095_RS112675
   KEGG R00291; MetaNetX MNXR105057

7. UDPglucose-Hexose-1-Phosphate Uridylyltransferase, EC 2.7.7.12
   D-galactopyranose 1-phosphate + UDPglucose <-> D-Glucose 1-phosphate + UDP-D-galactose(2-)  (cytosol)
   KEGG R00955; MetaNetX MNXR105090

8. UTP-Glucose-1-Phosphate Uridylyltransferase, EC 2.7.7.9
   D-Glucose 1-phosphate + proton + UTP <-> Diphosphate + UDPglucose  (cytosol)
   Genes: SAG0095_RS113860 or WP_000868272.1
   MetaNetX MNXR69105

Genes: folB, SAG0095_RS111680, SAG0095_RS112715, SAG0095_RS112710, WP_000978442.1, SAG0095_RS118625, SAG0095_RS112150, SAG0095_RS113860, WP_000868272.1, SAG0095_RS112700, SAG0095_RS118620, SAG0095_RS112675